28116.7 (emmamglass/PATHGENN): Ascorbate and aldarate metabolism
Organism: Bacteroides ovatus
4 reactions and 5 genes.
The model file names no subsystems; reactions are grouped by the subsystem or pathway that their identifiers have in BiGG, VMH, KEGG or MetaCyc, so a group may be only a fragment of its pathway.
The model names genes by KEGG entries, such as ppsc:EHS13_10495. These are probably homologs, not this organism's own genes.

reaction | equation | compartment | EC | gene rule | PMID
rxn07490_c: L-Galactose:Nad+ 1-Oxidoreductase | L-Galactose + NAD <-> L-Galactono-1,4-lactone + NADH + H+ | cytosol | 1.1.1.122, 1.1.1.316 | ppsc:EHS13_10495 or ccz:CCALI_02601 | -
rxn07486_c: rxn07486 | L-Ascorbate + Protein N-pros-phosphohistidine <-> L-Ascorbate 6-phosphate + Protein histidine | cytosol | 2.7.1.69 | ppy:PPE_03460 | -
rxn07492_c: L-ascorbate 6-phosphate lactonase | H2O + L-Ascorbate 6-phosphate <-> 3-keto-L-gulonate-6-phosphate | cytosol | 3.1.1.- | plen:EIM92_01785 | -
rxn32924_c: L-Gulono-1,4-lactone lactonohydrolase | L-Gulonolactone + H2O <-> Gulonate + H+ | cytosol | 3.1.1.17, 3.1.1.25 | psl:Psta_4204 | -